Nitrogen metabolism in Clostridium sp. SS2/1
Subsystem of Clostridium sp. SS2/1 (cgj-tang/MAMBO_MCMC_run), a genome-scale metabolic model of Clostridium sp. SS2/1. It holds 3 reactions and 3 genes.
The model file names no subsystems; reactions are grouped by the subsystem or pathway that their identifiers have in BiGG, VMH, KEGG or MetaCyc, so a group may be only a fragment of its pathway.

1. allophanate hydrolase (ALPHNH), EC 3.5.1.54
   Allophanate + Water + 3 proton -> 2 carbon dioxide + 2 Ammonium  (cytosol)
   Genes: 0000000.0.peg.1447 and 0000000.0.peg.1448

2. carbamate hydro-lyase (CBMTHL2), EC 4.2.1.104
   Carbamate + 2 proton <-> carbon dioxide + Ammonium  (cytosol)

3. carboxylic acid dissociation (H2CO3D), EC 4.2.1.1
   carbon dioxide + Water <-> proton + Bicarbonate  (cytosol)
   Genes: 0000000.0.peg.93